One subsystem of AGORA2 Salmonella enterica subsp enterica serovar Gallinarum str 287 91, a genome-scale metabolic model of Salmonella enterica subsp enterica serovar Gallinarum str 287 91, version 2.01: 440 reactions (part 1 of 2).

reaction | equation | compartment | EC | gene rule | PMID
(S)-propane-1,2-diol diffusion extracellular to periplasm | (S)-propane-1,2-diol [extracellular space] <-> (S)-propane-1,2-diol [periplasm] | several | - | - | -
S-Propane-1,2-diol facilitated transport, periplasmatic | (S)-propane-1,2-diol [periplasm] <-> (S)-propane-1,2-diol [cytosol] | several | - | - | -
1,5-Diaminopentane diffusion extracellular to periplasm | 1,5-Diaminopentane [extracellular space] <-> 1,5-Diaminopentane [periplasm] | several | - | - | -
Lysine/Cadaverine antiporter, periplasmatic | 1,5-Diaminopentane [cytosol] + H+ [periplasm] + L-lysine [periplasm] <-> 1,5-Diaminopentane [periplasm] + H+ [cytosol] + L-lysine [cytosol] | several | - | - | -
L-lysine reversible transport via proton symport, periplasmatic | H+ [periplasm] + L-lysine [periplasm] <-> H+ [cytosol] + L-lysine [cytosol] | several | - | - | -
L-lysine transport out via proton antiport (cytoplasm to extracellular), periplasmatic | H+ [periplasm] + L-lysine [cytosol] -> H+ [cytosol] + L-lysine [periplasm] | several | - | - | -
L-lysine diffusion extracellular to periplasm | L-lysine [extracellular space] <-> L-lysine [periplasm] | several | - | - | -
1,5-Diaminopentane (cadaverine) export, periplasmatic | 1,5-Diaminopentane [cytosol] -> 1,5-Diaminopentane [periplasm] | several | - | - | -
2-Dehydro-3-deoxy-D-gluconate diffusion extracellular to periplasm | 2-Dehydro-3-deoxy-D-gluconate [extracellular space] <-> 2-Dehydro-3-deoxy-D-gluconate [periplasm] | several | - | - | -
2-dehydro-3-deoxy-D-gluconate transport via proton symport, reversible, periplasmatic | 2-Dehydro-3-deoxy-D-gluconate [periplasm] + H+ [periplasm] <-> 2-Dehydro-3-deoxy-D-gluconate [cytosol] + H+ [cytosol] | several | - | - | -
2-Demethylmenaquinone 8 diffusion extracellular to periplasm | 2-Demethylmenaquinone 8 [extracellular space] <-> 2-Demethylmenaquinone 8 [periplasm] | several | - | - | -
2-Demethylmenaquinone 8 uptake via ABC transporter, periplasmatic | 2-Demethylmenaquinone 8 [periplasm] + ATP [cytosol] + H2O [cytosol] -> 2-Demethylmenaquinone 8 [cytosol] + ADP [cytosol] + H+ [cytosol] + phosphate [cytosol] | several | - | - | -
(3,4-dihydroxyphenyl)acetate diffusion extracellular to periplasm | (3,4-dihydroxyphenyl)acetate [extracellular space] <-> (3,4-dihydroxyphenyl)acetate [periplasm] | several | - | - | -
(3,4-dihydroxyphenyl)acetate transport in via proton symport reversible, periplasmatic | (3,4-dihydroxyphenyl)acetate [periplasm] + H+ [periplasm] <-> (3,4-dihydroxyphenyl)acetate [cytosol] + H+ [cytosol] | several | - | - | -
L-dopa diffusion extracellular to periplasm | L-dopa [extracellular space] <-> L-dopa [periplasm] | several | - | - | -
L-Dopa/Dopamine antiport, periplasmatic | L-dopa [periplasm] + Dopamine [cytosol] <-> L-dopa [cytosol] + Dopamine [periplasm] | several | - | - | -
Dopamine diffusion extracellular to periplasm | Dopamine [extracellular space] <-> Dopamine [periplasm] | several | - | - | -
3-Hydroxyphenylacetate diffusion extracellular to periplasm | 3-Hydroxyphenylacetate [extracellular space] <-> 3-Hydroxyphenylacetate [periplasm] | several | - | - | -
3-Hydroxyphenylacetate transport in via proton symport reversible, periplasmatic | 3-Hydroxyphenylacetate [periplasm] + H+ [periplasm] <-> 3-Hydroxyphenylacetate [cytosol] + H+ [cytosol] | several | - | - | -
4-Aminobutanoate diffusion extracellular to periplasm | 4-Aminobutanoate [extracellular space] <-> 4-Aminobutanoate [periplasm] | several | - | - | -
Transport of 4-Aminobutyrate  via Proton Symport, Reversible, periplasmatic | 4-Aminobutanoate [periplasm] + H+ [periplasm] <-> 4-Aminobutanoate [cytosol] + H+ [cytosol] | several | - | - | -
(4-hydroxyphenyl)acetaldehyde diffusion extracellular to periplasm | (4-hydroxyphenyl)acetaldehyde [extracellular space] <-> (4-hydroxyphenyl)acetaldehyde [periplasm] | several | - | - | -
(4-hydroxyphenyl)acetaldehyde transport in via proton symport reversible, periplasmatic | (4-hydroxyphenyl)acetaldehyde [periplasm] + H+ [periplasm] <-> (4-hydroxyphenyl)acetaldehyde [cytosol] + H+ [cytosol] | several | - | - | -
5-aminosalicylic acid (Mesalamine) diffusion extracellular to periplasm | 5-Aminosalicylic Acid (Mesalamine) [extracellular space] <-> 5-Aminosalicylic Acid (Mesalamine) [periplasm] | several | - | - | -
5-aminosalicylic acid permease, periplasmatic | 5-Aminosalicylic Acid (Mesalamine) [periplasm] <-> 5-Aminosalicylic Acid (Mesalamine) [cytosol] | several | - | - | -
5-Fluorouracil diffusion extracellular to periplasm | 5-Fluorouracil [extracellular space] <-> 5-Fluorouracil [periplasm] | several | - | - | -
5-Fluorouracil transport via Faciliated Diffusion, periplasmatic | 5-Fluorouracil [periplasm] <-> 5-Fluorouracil [cytosol] | several | - | - | -
5-Methylthioadenosine diffusion extracellular to periplasm | 5-Methylthioadenosine [extracellular space] <-> 5-Methylthioadenosine [periplasm] | several | - | - | -
Transport of 5-S-Methyl-5-Thioadenosine, periplasmatic | 5-Methylthioadenosine [periplasm] <-> 5-Methylthioadenosine [cytosol] | several | - | - | -
7-Aminoclonazepam diffusion extracellular to periplasm | 7-Aminoclonazepam [extracellular space] <-> 7-Aminoclonazepam [periplasm] | several | - | - | -
N-Acetyl-5-Aminosalicylic Acid permease, periplasmatic | N-Acetyl-5-Aminosalicylic Acid [cytosol] <-> N-Acetyl-5-Aminosalicylic Acid [periplasm] | several | - | - | -
N-Acetyl-5-Aminosalicylic Acid diffusion extracellular to periplasm | N-Acetyl-5-Aminosalicylic Acid [extracellular space] <-> N-Acetyl-5-Aminosalicylic Acid [periplasm] | several | - | - | -
acetaldehyde diffusion extracellular to periplasm | Acetaldehyde [extracellular space] <-> Acetaldehyde [periplasm] | several | - | - | -
Acetaldehyde Reversible Transport, periplasmatic | Acetaldehyde [periplasm] <-> Acetaldehyde [cytosol] | several | - | - | -
N-acetyl-D-glucosamine diffusion extracellular to periplasm | N-acetyl-D-glucosamine [extracellular space] <-> N-acetyl-D-glucosamine [periplasm] | several | - | - | -
N-acetylglucosamine transport via proton symport irreversible, periplasmatic | N-acetyl-D-glucosamine [periplasm] + H+ [periplasm] -> N-acetyl-D-glucosamine [cytosol] + H+ [cytosol] | several | - | - | -
N-Acetyl-D-glucosamine transport via PEP:Pyr PTS, periplasmatic | N-acetyl-D-glucosamine [periplasm] + Phosphoenolpyruvate [cytosol] -> N-acetyl-D-glucosamine 6-phosphate(2-) [cytosol] + Pyruvate [cytosol] | several | - | - | -
Transport of Pyruvate Reversible via Proton Symport, periplasmatic | H+ [periplasm] + Pyruvate [periplasm] <-> H+ [cytosol] + Pyruvate [cytosol] | several | - | - | -
N-Acetylisoniazid permease, periplasmatic | N-Acetylisoniazid [cytosol] <-> N-Acetylisoniazid [periplasm] | several | - | - | -
N-Acetylisoniazid diffusion extracellular to periplasm | N-Acetylisoniazid [extracellular space] <-> N-Acetylisoniazid [periplasm] | several | - | - | -
N-acetylneuraminate diffusion extracellular to periplasm | N-acetylneuraminate [extracellular space] <-> N-acetylneuraminate [periplasm] | several | - | - | -
N-acetylneuraminic acid uptake via ABC transporter, periplasmatic | N-acetylneuraminate [periplasm] + ATP [cytosol] + H2O [cytosol] -> N-acetylneuraminate [cytosol] + ADP [cytosol] + H+ [cytosol] + phosphate [cytosol] | several | - | - | -
acetate diffusion extracellular to periplasm | Acetate [extracellular space] <-> Acetate [periplasm] | several | - | - | -
acetate transporter, periplasmatic | Acetate [periplasm] <-> Acetate [cytosol] | several | - | - | -
Adenosine diffusion extracellular to periplasm | Adenosine [extracellular space] <-> Adenosine [periplasm] | several | - | - | -
Adenosine Transport Cnt3, periplasmatic | Adenosine [periplasm] + H+ [periplasm] <-> Adenosine [cytosol] + H+ [cytosol] | several | - | - | -
Adenosylcobalamin diffusion extracellular to periplasm | Adenosylcobalamin [extracellular space] <-> Adenosylcobalamin [periplasm] | several | - | - | -
Adenosylcobalamin transport via ABC system, periplasmatic | Adenosylcobalamin [periplasm] + ATP [cytosol] + H2O [cytosol] -> Adenosylcobalamin [cytosol] + ADP [cytosol] + H+ [cytosol] + phosphate [cytosol] | several | - | - | -
Release of B12 by SIMPle Diffusion, periplasmatic | Adenosylcobalamin [cytosol] -> Adenosylcobalamin [periplasm] | several | - | - | -
2-Oxoglutarate diffusion extracellular to periplasm | 2-Oxoglutarate [extracellular space] <-> 2-Oxoglutarate [periplasm] | several | - | - | -
2-oxoglutarate reversible transport via symport, periplasmatic | 2-Oxoglutarate [periplasm] + H+ [periplasm] <-> 2-Oxoglutarate [cytosol] + H+ [cytosol] | several | - | - | -
L-alanyl-L-aspartate diffusion extracellular to periplasm | L-alanyl-L-aspartate [extracellular space] <-> L-alanyl-L-aspartate [periplasm] | several | - | - | -
L-alanyl-L-aspartate transport via ABC system, periplasmatic | L-alanyl-L-aspartate [periplasm] + ATP [cytosol] + H2O [cytosol] -> ADP [cytosol] + L-alanyl-L-aspartate [cytosol] + H+ [cytosol] + phosphate [cytosol] | several | - | - | -
L-alanyl-L-glutamine diffusion extracellular to periplasm | L-alanyl-L-glutamine [extracellular space] <-> L-alanyl-L-glutamine [periplasm] | several | - | - | -
L-alanyl-L-glutamine transport via ABC system, periplasmatic | L-alanyl-L-glutamine [periplasm] + ATP [cytosol] + H2O [cytosol] -> ADP [cytosol] + L-alanyl-L-glutamine [cytosol] + H+ [cytosol] + phosphate [cytosol] | several | - | - | -
L-alanyl-L-glutamate diffusion extracellular to periplasm | L-alanyl-L-glutamate [extracellular space] <-> L-alanyl-L-glutamate [periplasm] | several | - | - | -
L-alanyl-L-glutamate transport via ABC system, periplasmatic | L-alanyl-L-glutamate [periplasm] + ATP [cytosol] + H2O [cytosol] -> ADP [cytosol] + L-alanyl-L-glutamate [cytosol] + H+ [cytosol] + phosphate [cytosol] | several | - | - | -
L-alanylglycine diffusion extracellular to periplasm | L-alanylglycine [extracellular space] <-> L-alanylglycine [periplasm] | several | - | - | -
L-alanylglycine transport via ABC system, periplasmatic | L-alanylglycine [periplasm] + ATP [cytosol] + H2O [cytosol] -> ADP [cytosol] + L-alanylglycine [cytosol] + H+ [cytosol] + phosphate [cytosol] | several | - | - | -
L-alanyl-L-histidine diffusion extracellular to periplasm | L-alanyl-L-histidine [extracellular space] <-> L-alanyl-L-histidine [periplasm] | several | - | - | -
L-alanyl-L-histidine transport via ABC system, periplasmatic | L-alanyl-L-histidine [periplasm] + ATP [cytosol] + H2O [cytosol] -> ADP [cytosol] + L-alanyl-L-histidine [cytosol] + H+ [cytosol] + phosphate [cytosol] | several | - | - | -
L-alanyl-L-leucine diffusion extracellular to periplasm | L-alanyl-L-leucine [extracellular space] <-> L-alanyl-L-leucine [periplasm] | several | - | - | -
L-alanyl-L-leucine transport via ABC system, periplasmatic | L-alanyl-L-leucine [periplasm] + ATP [cytosol] + H2O [cytosol] -> ADP [cytosol] + L-alanyl-L-leucine [cytosol] + H+ [cytosol] + phosphate [cytosol] | several | - | - | -
L-alanyl-L-threonine diffusion extracellular to periplasm | L-alanyl-L-threonine [extracellular space] <-> L-alanyl-L-threonine [periplasm] | several | - | - | -
L-alanyl-L-threonine transport via ABC system, periplasmatic | L-alanyl-L-threonine [periplasm] + ATP [cytosol] + H2O [cytosol] -> ADP [cytosol] + L-alanyl-L-threonine [cytosol] + H+ [cytosol] + phosphate [cytosol] | several | - | - | -
D-alanine diffusion extracellular to periplasm | D-alanine [extracellular space] <-> D-alanine [periplasm] | several | - | - | -
D-Alanine Transport via Proton Symport, periplasmatic | D-alanine [periplasm] + H+ [periplasm] <-> D-alanine [cytosol] + H+ [cytosol] | several | - | - | -
L-alanine diffusion extracellular to periplasm | L-alanine [extracellular space] <-> L-alanine [periplasm] | several | - | - | -
Transport of Alanine via Pat4, periplasmatic | L-alanine [periplasm] <-> L-alanine [cytosol] | several | - | - | -
L-alanine transport in via proton symport, periplasmatic | L-alanine [periplasm] + H+ [periplasm] -> L-alanine [cytosol] + H+ [cytosol] | several | - | - | -
Allantoin diffusion extracellular to periplasm | Allantoin [extracellular space] <-> Allantoin [periplasm] | several | - | - | -
Allatoin transport in via proton symport, periplasmatic | Allantoin [periplasm] + H+ [periplasm] <-> Allantoin [cytosol] + H+ [cytosol] | several | - | - | -
7-Amino Nitrozepam diffusion extracellular to periplasm | 7-Amino Nitrozepam [extracellular space] <-> 7-Amino Nitrozepam [periplasm] | several | - | - | -
Arabinotriose diffusion extracellular to periplasm | Arabinotriose [extracellular space] <-> Arabinotriose [periplasm] | several | - | - | -
D-Arabinose diffusion extracellular to periplasm | D-Arabinose [extracellular space] <-> D-Arabinose [periplasm] | several | - | - | -
D-Arabinose transport via proton symport, periplasmatic | D-Arabinose [periplasm] + H+ [periplasm] <-> D-Arabinose [cytosol] + H+ [cytosol] | several | - | - | -
L-arabinose diffusion extracellular to periplasm | L-arabinose [extracellular space] <-> L-arabinose [periplasm] | several | - | - | -
L-arabinose transport via ABC system, periplasmatic | L-arabinose [periplasm] + ATP [cytosol] + H2O [cytosol] -> ADP [cytosol] + L-arabinose [cytosol] + H+ [cytosol] + phosphate [cytosol] | several | 3.6.3.17 | - | -
Arbutin diffusion extracellular to periplasm | Arbutin [extracellular space] <-> Arbutin [periplasm] | several | - | - | -
arbutin transport via PEP:Pyr PTS, periplasmatic | Arbutin [periplasm] + Phosphoenolpyruvate [cytosol] -> Arbutin 6-phosphate [cytosol] + Pyruvate [cytosol] | several | - | - | -
L-arginine diffusion extracellular to periplasm | L-arginine [extracellular space] <-> L-arginine [periplasm] | several | - | - | -
Y+Lat2 Utilized Transport, periplasmatic | L-arginine [periplasm] + Ornithine [cytosol] <-> L-arginine [cytosol] + Ornithine [periplasm] | several | - | - | -
ornithine transport via ABC system, periplasmatic | ATP [cytosol] + H2O [cytosol] + Ornithine [periplasm] -> ADP [cytosol] + H+ [cytosol] + Ornithine [cytosol] + phosphate [cytosol] | several | 3.6.3.21 | - | -
orntithine reversible transport in via proton symport, periplasmatic | H+ [periplasm] + Ornithine [periplasm] <-> H+ [cytosol] + Ornithine [cytosol] | several | - | - | -
putrescine/ornithine antiporter, periplasmatic | Ornithine [cytosol] + Putrescine [periplasm] <-> Ornithine [periplasm] + Putrescine [cytosol] | several | - | - | -
Ornithine diffusion extracellular to periplasm | Ornithine [extracellular space] <-> Ornithine [periplasm] | several | - | - | -
L-aspartate diffusion extracellular to periplasm | L-aspartate [extracellular space] <-> L-aspartate [periplasm] | several | - | - | -
L-aspartate transport via ABC system, periplasmatic | L-aspartate [periplasm] + ATP [cytosol] + H2O [cytosol] -> ADP [cytosol] + L-aspartate [cytosol] + H+ [cytosol] + phosphate [cytosol] | several | 3.6.3.21 | - | -
Aspartate transport via proton symport (2 H) irreversible, periplasmatic | L-aspartate [periplasm] + 2 H+ [periplasm] -> L-aspartate [cytosol] + 2 H+ [cytosol] | several | - | - | -
L-asparate transport via proton symport (3 H), periplasmatic | L-aspartate [periplasm] + 3 H+ [periplasm] -> L-aspartate [cytosol] + 3 H+ [cytosol] | several | - | - | -
(R)-3-hydroxybutyrate diffusion extracellular to periplasm | (R)-3-hydroxybutyrate [extracellular space] <-> (R)-3-hydroxybutyrate [periplasm] | several | - | - | -
Transport of (R)-3-hydroxybutanoate [extraorganism-cytosol](passive), periplasmatic | (R)-3-hydroxybutyrate [periplasm] <-> (R)-3-hydroxybutyrate [cytosol] | several | - | - | -
Benzamide transport via proton symport, periplasm | Benzamide [periplasm] + H+ [periplasm] <-> Benzamide [cytosol] + H+ [cytosol] | several | - | - | -
beta-glucuronidase reaction product export Benzoate, periplasmatic | benzoate [cytosol] -> benzoate [periplasm] | several | - | - | -
benzoate diffusion extracellular to periplasm | benzoate [extracellular space] <-> benzoate [periplasm] | several | - | - | -
chenodeoxycholate diffusion extracellular to periplasm | chenodeoxycholate [extracellular space] <-> chenodeoxycholate [periplasm] | several | - | - | -
calcium(2+) diffusion extracellular to periplasm | calcium(2+) [extracellular space] <-> calcium(2+) [periplasm] | several | 3.6.3.8 | - | -
Calcium transport via proton antiport, irreversible, periplasmatic | calcium(2+) [periplasm] + H+ [cytosol] -> calcium(2+) [cytosol] + H+ [periplasm] | several | - | - | -
Cob(I)alamin diffusion extracellular to periplasm | Cob(I)alamin [extracellular space] <-> Cob(I)alamin [periplasm] | several | - | - | -
Cob(1)alamin transport via ABC system, periplasmatic | ATP [cytosol] + Cob(I)alamin [periplasm] + H2O [cytosol] -> ADP [cytosol] + Cob(I)alamin [cytosol] + H+ [cytosol] + phosphate [cytosol] | several | 3.6.3.33 | - | -
Cobalamin secretion, periplasmatic | Cob(I)alamin [cytosol] -> Cob(I)alamin [periplasm] | several | - | - | -
Cob(II)alamin diffusion extracellular to periplasm | Cob(II)alamin [extracellular space] <-> Cob(II)alamin [periplasm] | several | - | - | -
Cob(II)alamin transport via ABC system, periplasmatic | ATP [cytosol] + Cob(II)alamin [periplasm] + H2O [cytosol] -> ADP [cytosol] + Cob(II)alamin [cytosol] + H+ [cytosol] + phosphate [cytosol] | several | - | - | -
cadmium transport out via ABC system, periplasmatic | ATP [cytosol] + Cadmium [cytosol] + H2O [cytosol] -> ADP [cytosol] + Cadmium [periplasm] + H+ [cytosol] + phosphate [cytosol] | several | - | - | -
Cadmium diffusion extracellular to periplasm | Cadmium [extracellular space] <-> Cadmium [periplasm] | several | - | - | -
L-cysteinylglycine diffusion extracellular to periplasm | L-cysteinylglycine [extracellular space] <-> L-cysteinylglycine [periplasm] | several | - | - | -
L-cysteinylglycine transport via ABC system, periplasmatic | ATP [cytosol] + L-cysteinylglycine [periplasm] + H2O [cytosol] -> ADP [cytosol] + L-cysteinylglycine [cytosol] + H+ [cytosol] + phosphate [cytosol] | several | - | - | -
Chloramphenicol diffusion extracellular to periplasm | Chloramphenicol [extracellular space] <-> Chloramphenicol [periplasm] | several | - | - | -
Cholate diffusion extracellular to periplasm | Cholate [extracellular space] <-> Cholate [periplasm] | several | - | - | -
Citrate diffusion extracellular to periplasm | Citrate [extracellular space] <-> Citrate [periplasm] | several | - | - | -
citrate transport in via proton symport, periplasmatic | Citrate [periplasm] + H+ [periplasm] -> Citrate [cytosol] + H+ [cytosol] | several | - | - | -
Citrate transport via succinate antiport, periplasmatic | Citrate [periplasm] + Succinate [cytosol] <-> Citrate [cytosol] + Succinate [periplasm] | several | - | - | -
succinate transport via proton symport (2 H), periplasmatic | 2 H+ [periplasm] + Succinate [periplasm] -> 2 H+ [cytosol] + Succinate [cytosol] | several | - | - | -
Succinate transport via diffusion, periplasmatic | Succinate [cytosol] <-> Succinate [periplasm] | several | - | - | -
Succintate transport via proton symport (3 H), periplasmatic | 3 H+ [periplasm] + Succinate [periplasm] -> 3 H+ [cytosol] + Succinate [cytosol] | several | - | - | -
Succinate diffusion extracellular to periplasm | Succinate [extracellular space] <-> Succinate [periplasm] | several | - | - | -
Chloride diffusion extracellular to periplasm | Chloride [extracellular space] <-> Chloride [periplasm] | several | - | - | -
Major Facilitator(MFS) TCDB:2.A.1.14.6, periplasmatic | Chloride [periplasm] <-> Chloride [cytosol] | several | - | - | -
carbon dioxide diffusion extracellular to periplasm | CO2 [extracellular space] <-> CO2 [periplasm] | several | - | - | -
CO2 Transporter via Diffusion, periplasmatic | CO2 [periplasm] <-> CO2 [cytosol] | several | - | - | -
Co2+ diffusion extracellular to periplasm | Co2+ [extracellular space] <-> Co2+ [periplasm] | several | - | - | -
cobalt transport in/out via permease (no H+), periplasmatic | Co2+ [cytosol] <-> Co2+ [periplasm] | several | - | - | -
L-Carnitine diffusion extracellular to periplasm | L-Carnitine [extracellular space] <-> L-Carnitine [periplasm] | several | - | - | -
Carnitine/butyrobetaine antiporter, periplasmatic | L-Carnitine [periplasm] + gamma-butyrobetaine [cytosol] <-> L-Carnitine [cytosol] + gamma-butyrobetaine [periplasm] | several | - | - | -
gamma-butyrobetaine diffusion extracellular to periplasm | gamma-butyrobetaine [extracellular space] <-> gamma-butyrobetaine [periplasm] | several | - | - | -
cytosine diffusion extracellular to periplasm | cytosine [extracellular space] <-> cytosine [periplasm] | several | - | - | -
cytosine transport in via proton symport, periplasmatic | cytosine [periplasm] + H+ [periplasm] -> cytosine [cytosol] + H+ [cytosol] | several | - | - | -
crotonobetaine diffusion extracellular to periplasm | crotonobetaine [extracellular space] <-> crotonobetaine [periplasm] | several | - | - | -
Crotonobetaine transport, periplasmatic | crotonobetaine [cytosol] -> crotonobetaine [periplasm] | several | - | - | -
Cu2+ diffusion extracellular to periplasm | Cu2+ [extracellular space] <-> Cu2+ [periplasm] | several | - | - | -
Copper transport via ABC system, periplasmatic | ATP [cytosol] + Cu2+ [periplasm] + H2O [cytosol] -> ADP [cytosol] + Cu2+ [cytosol] + H+ [cytosol] + phosphate [cytosol] | several | - | - | -
Copper export via ATPase, periplasmatic | ATP [cytosol] + Cu2+ [cytosol] + H2O [cytosol] -> ADP [cytosol] + Cu2+ [periplasm] + H+ [cytosol] + phosphate [cytosol] | several | - | - | -
L-cysteine diffusion extracellular to periplasm | L-cysteine [extracellular space] <-> L-cysteine [periplasm] | several | - | - | -
L-cysteine reversible transport via proton symport, periplasmatic | L-cysteine [periplasm] + H+ [periplasm] <-> L-cysteine [cytosol] + H+ [cytosol] | several | - | - | -
Cytidine diffusion extracellular to periplasm | Cytidine [extracellular space] <-> Cytidine [periplasm] | several | - | - | -
Cytidine Transport in via Proton Symport, Reversible, periplasmatic | Cytidine [periplasm] + H+ [periplasm] <-> Cytidine [cytosol] + H+ [cytosol] | several | - | - | -
Clonazepam diffusion extracellular to periplasm | Clonazepam [extracellular space] <-> Clonazepam [periplasm] | several | - | - | -
2-deoxyadenosine diffusion extracellular to periplasm | 2-deoxyadenosine [extracellular space] <-> 2-deoxyadenosine [periplasm] | several | - | - | -
deoxyadenosine transport in via proton symport reversible, periplasmatic | 2-deoxyadenosine [periplasm] + H+ [periplasm] <-> 2-deoxyadenosine [cytosol] + H+ [cytosol] | several | - | - | -
deoxycholic acid diffusion extracellular to periplasm | deoxycholic acid [extracellular space] <-> deoxycholic acid [periplasm] | several | - | - | -
Deoxycytidine diffusion extracellular to periplasm | Deoxycytidine [extracellular space] <-> Deoxycytidine [periplasm] | several | - | - | -
deoxycytidine transport in via proton symport reversible, periplasmatic | Deoxycytidine [periplasm] + H+ [periplasm] <-> Deoxycytidine [cytosol] + H+ [cytosol] | several | - | - | -
Gemcitabine diffusion extracellular to periplasm | Gemcitabine [extracellular space] <-> Gemcitabine [periplasm] | several | - | - | -
Cytidine Deaminase (Gemcitabine), periplasmatic | Gemcitabine + H2O + H+ -> 2,2-Difluorodeoxyuridine + Ammonium | periplasm | - | - | -
2,2-Difluorodeoxyuridine diffusion extracellular to periplasm | 2,2-Difluorodeoxyuridine [extracellular space] <-> 2,2-Difluorodeoxyuridine [periplasm] | several | - | - | -
glycochenodeoxycholate diffusion extracellular to periplasm | glycochenodeoxycholate [extracellular space] <-> glycochenodeoxycholate [periplasm] | several | - | - | -
Deoxyguanosine diffusion extracellular to periplasm | Deoxyguanosine [extracellular space] <-> Deoxyguanosine [periplasm] | several | - | - | -
deoxyguanosine transport in via proton symport, periplasmatic | Deoxyguanosine [periplasm] + H+ [periplasm] -> Deoxyguanosine [cytosol] + H+ [cytosol] | several | - | - | -
Deoxyinosine diffusion extracellular to periplasm | Deoxyinosine [extracellular space] <-> Deoxyinosine [periplasm] | several | - | - | -
deoxyinosine transport in via proton symport, periplasmatic | Deoxyinosine [periplasm] + H+ [periplasm] -> Deoxyinosine [cytosol] + H+ [cytosol] | several | - | - | -
Dimethyl sulfoxide diffusion extracellular to periplasm | Dimethyl sulfoxide [extracellular space] <-> Dimethyl sulfoxide [periplasm] | several | - | - | -
Dimethyl sulfide diffusion extracellular to periplasm | Dimethyl sulfide [extracellular space] <-> Dimethyl sulfide [periplasm] | several | - | - | -
2-deoxy-D-ribose diffusion extracellular to periplasm | 2-deoxy-D-ribose [extracellular space] <-> 2-deoxy-D-ribose [periplasm] | several | - | - | -
Deoxyribose transport via ABC system, periplasmatic | ATP [cytosol] + 2-deoxy-D-ribose [periplasm] + H2O [cytosol] -> ADP [cytosol] + 2-deoxy-D-ribose [cytosol] + H+ [cytosol] + phosphate [cytosol] | several | - | - | -
Deoxyuridine diffusion extracellular to periplasm | Deoxyuridine [extracellular space] <-> Deoxyuridine [periplasm] | several | - | - | -
deoxyuridine transport in via proton symport, periplasmatic | Deoxyuridine [periplasm] + H+ [periplasm] -> Deoxyuridine [cytosol] + H+ [cytosol] | several | - | - | -
etha[c] diffusion extracellular to periplasm | Ethanolamine [extracellular space] <-> Ethanolamine [periplasm] | several | - | - | -
Ethanolamine transport in via proton symport, periplasmatic | Ethanolamine [periplasm] + H+ [periplasm] -> Ethanolamine [cytosol] + H+ [cytosol] | several | - | - | -
ethanol diffusion extracellular to periplasm | Ethanol [extracellular space] <-> Ethanol [periplasm] | several | - | - | -
ethanol reversible transport via proton symport, periplasmatic | Ethanol [periplasm] + H+ [periplasm] <-> Ethanol [cytosol] + H+ [cytosol] | several | - | - | -
5-Fluorocytosine diffusion extracellular to periplasm | 5-Fluorocytosine [extracellular space] <-> 5-Fluorocytosine [periplasm] | several | - | - | -
5-fluorocytosine transport via Faciliated Diffusion, periplasmatic | 5-Fluorocytosine [periplasm] <-> 5-Fluorocytosine [cytosol] | several | - | - | -
Fe2+ diffusion extracellular to periplasm | Fe2+ [extracellular space] <-> Fe2+ [periplasm] | several | - | - | -
iron (II) transport via ABC system, periplasmatic | ATP [cytosol] + Fe2+ [periplasm] + H2O [cytosol] -> ADP [cytosol] + Fe2+ [cytosol] + H+ [cytosol] + phosphate [cytosol] | several | - | - | -
Fe3+ diffusion extracellular to periplasm | Fe3+ [extracellular space] <-> Fe3+ [periplasm] | several | - | - | -
iron (III) transport via ABC system, periplasmatic | ATP [cytosol] + Fe3+ [periplasm] + H2O [cytosol] -> ADP [cytosol] + Fe3+ [cytosol] + H+ [cytosol] + phosphate [cytosol] | several | 3.6.3.30 | - | -
Ferrichrome diffusion extracellular to periplasm | Ferrichrome [extracellular space] <-> Ferrichrome [periplasm] | several | - | - | -
Ferrichrome transport via ABC module, periplasmatic | ATP [cytosol] + Ferrichrome [periplasm] + H2O [cytosol] -> ADP [cytosol] + Ferrichrome [cytosol] + H+ [cytosol] + phosphate [cytosol] | several | 3.6.3.34 | - | -
Formate diffusion extracellular to periplasm | Formate [extracellular space] <-> Formate [periplasm] | several | - | - | -
formate transport in via proton symport, periplasmatic | Formate [periplasm] + H+ [periplasm] <-> Formate [cytosol] + H+ [cytosol] | several | - | - | -
D-Fructose diffusion extracellular to periplasm | D-Fructose [extracellular space] <-> D-Fructose [periplasm] | several | - | - | -
D-fructose transport via PEP:Pyr PTS, periplasmatic | D-Fructose [periplasm] + Phosphoenolpyruvate [cytosol] -> D-Fructose 1-phosphate [cytosol] + Pyruvate [cytosol] | several | - | - | -
L-Fucose 1-phosphate diffusion extracellular to periplasm | L-Fucose 1-phosphate [extracellular space] <-> L-Fucose 1-phosphate [periplasm] | several | - | - | -
Fucose 1-phosphate transport via phosphate antiport, periplasmatic | L-Fucose 1-phosphate [periplasm] + 2 phosphate [cytosol] <-> L-Fucose 1-phosphate [cytosol] + 2 phosphate [periplasm] | several | - | - | -
L-fucose diffusion extracellular to periplasm | L-fucose [extracellular space] <-> L-fucose [periplasm] | several | - | - | -
L-fucose transport via proton symport (2 per proton), periplasmatic | 2 L-fucose [periplasm] + H+ [periplasm] <-> 2 L-fucose [cytosol] + H+ [cytosol] | several | - | - | -
Fumarate diffusion extracellular to periplasm | Fumarate [extracellular space] <-> Fumarate [periplasm] | several | - | - | -
Fumarate transport via proton symport (2 H), periplasmatic | Fumarate [periplasm] + 2 H+ [periplasm] -> Fumarate [cytosol] + 2 H+ [cytosol] | several | - | - | -
fumarate reversible transport via symport, periplasmatic | Fumarate [periplasm] + H+ [periplasm] <-> Fumarate [cytosol] + H+ [cytosol] | several | - | - | -
D-Glucose 6-phosphate diffusion extracellular to periplasm | D-Glucose 6-phosphate [extracellular space] <-> D-Glucose 6-phosphate [periplasm] | several | - | - | -
Glucose-6-phosphate transport via phosphate antiport, periplasmatic | D-Glucose 6-phosphate [periplasm] + 2 phosphate [cytosol] -> D-Glucose 6-phosphate [cytosol] + 2 phosphate [periplasm] | several | - | - | -
D-Galactonate diffusion extracellular to periplasm | D-Galactonate [extracellular space] <-> D-Galactonate [periplasm] | several | - | - | -
D-galactonate transport via proton symport, reversible, periplasmatic | D-Galactonate [periplasm] + H+ [periplasm] <-> D-Galactonate [cytosol] + H+ [cytosol] | several | - | - | -
D-Galactarate diffusion extracellular to periplasm | D-Galactarate [extracellular space] <-> D-Galactarate [periplasm] | several | - | - | -
galactarate transport in via proton symport, periplasmatic | D-Galactarate [periplasm] + H+ [periplasm] <-> D-Galactarate [cytosol] + H+ [cytosol] | several | - | - | -
galactitol diffusion extracellular to periplasm | galactitol [extracellular space] <-> galactitol [periplasm] | several | - | - | -
Galactitol transport via PEP:Pyr PTS, periplasmatic | galactitol [periplasm] + Phosphoenolpyruvate [cytosol] -> Galactitol 1-phosphate [cytosol] + Pyruvate [cytosol] | several | - | - | -
galacturonate transport in via proton symport, periplasmatic | D-Galacturonate [cytosol] + H+ [cytosol] <-> D-Galacturonate [periplasm] + H+ [periplasm] | several | - | - | -
D-Galacturonate diffusion extracellular to periplasm | D-Galacturonate [extracellular space] <-> D-Galacturonate [periplasm] | several | - | - | -
D-Galactose diffusion extracellular to periplasm | D-Galactose [extracellular space] <-> D-Galactose [periplasm] | several | - | - | -
D-galactose transport via ABC system, periplasmatic | ATP [cytosol] + D-Galactose [periplasm] + H2O [cytosol] -> ADP [cytosol] + D-Galactose [cytosol] + H+ [cytosol] + phosphate [cytosol] | several | 3.6.3.17 | - | -
D-Galactose Transport via Proton Symport, periplasmatic | D-Galactose [periplasm] + 2 H+ [periplasm] <-> D-Galactose [cytosol] + 2 H+ [cytosol] | several | - | - | -
D-Glucosamine diffusion extracellular to periplasm | D-Glucosamine [extracellular space] <-> D-Glucosamine [periplasm] | several | - | - | -
D-glucosamine transport via PEP:Pyr PTS, periplasmatic | D-Glucosamine [periplasm] + Phosphoenolpyruvate [cytosol] -> D-Glucosamine 6-phosphate [cytosol] + Pyruvate [cytosol] | several | - | - | -
glucosamine transport (proton symport), periplasmatic | D-Glucosamine [periplasm] + H+ [periplasm] <-> D-Glucosamine [cytosol] + H+ [cytosol] | several | - | - | -
gamma-butyrobetaine transport, periplasmatic | gamma-butyrobetaine [cytosol] -> gamma-butyrobetaine [periplasm] | several | - | - | -
glycolaldehyde diffusion extracellular to periplasm | glycolaldehyde [extracellular space] <-> glycolaldehyde [periplasm] | several | - | - | -
Glycoaldehydye reversible transport, periplasmatic | glycolaldehyde [periplasm] <-> glycolaldehyde [cytosol] | several | - | - | -
Glycocholate diffusion extracellular to periplasm | glycocholate [extracellular space] <-> glycocholate [periplasm] | several | - | - | -
D-gluconate diffusion extracellular to periplasm | D-gluconate [extracellular space] <-> D-gluconate [periplasm] | several | - | - | -
D-gluconate transport via proton symport, reversible, periplasmatic | D-gluconate [periplasm] + H+ [periplasm] <-> D-gluconate [cytosol] + H+ [cytosol] | several | - | - | -
D-glucarate(2-) diffusion extracellular to periplasm | D-glucarate(2-) [extracellular space] <-> D-glucarate(2-) [periplasm] | several | - | - | -
glucarate transport in via proton symport, periplasmatic | D-glucarate(2-) [periplasm] + H+ [periplasm] <-> D-glucarate(2-) [cytosol] + H+ [cytosol] | several | - | - | -
D-glucuronate diffusion extracellular to periplasm | D-glucuronate [extracellular space] <-> D-glucuronate [periplasm] | several | - | - | -
glucuronate transport in via proton symport, periplasmatic | D-glucuronate [periplasm] + H+ [periplasm] <-> D-glucuronate [cytosol] + H+ [cytosol] | several | - | - | -
D-glucose diffusion extracellular to periplasm | D-glucose [extracellular space] <-> D-glucose [periplasm] | several | - | - | -
D-glucose transport via ABC system, periplasmatic | ATP [cytosol] + D-glucose [periplasm] + H2O [cytosol] -> ADP [cytosol] + D-glucose [cytosol] + H+ [cytosol] + phosphate [cytosol] | several | 3.6.3.17 | - | -
D-glucose transport via PEP:Pyr PTS, periplasmatic | D-glucose [periplasm] + Phosphoenolpyruvate [cytosol] -> D-Glucose 6-phosphate [cytosol] + Pyruvate [cytosol] | several | - | - | -
D-glucose transport in via proton symport, periplasmatic | D-glucose [periplasm] + H+ [periplasm] -> D-glucose [cytosol] + H+ [cytosol] | several | - | - | -
L-glutamine diffusion extracellular to periplasm | L-glutamine [extracellular space] <-> L-glutamine [periplasm] | several | - | - | -
L-glutamine transport via ABC system, periplasmatic | ATP [cytosol] + L-glutamine [periplasm] + H2O [cytosol] -> ADP [cytosol] + L-glutamine [cytosol] + H+ [cytosol] + phosphate [cytosol] | several | 3.6.3.21 | - | -
L-glutamate diffusion extracellular to periplasm | L-glutamate [extracellular space] <-> L-glutamate [periplasm] | several | - | - | -
L-glutamate transport via ABC system, periplasmatic | ATP [cytosol] + L-glutamate [periplasm] + H2O [cytosol] -> ADP [cytosol] + L-glutamate [cytosol] + H+ [cytosol] + phosphate [cytosol] | several | 3.6.3.21 | - | -
L-glutamate transport via proton symport, reversible, periplasmatic | L-glutamate [periplasm] + H+ [periplasm] <-> L-glutamate [cytosol] + H+ [cytosol] | several | - | - | -
Major Facilitator (Mfs) Tcdb:2.A.18.6.3, periplasmatic | L-glutamate [periplasm] + Sodium [periplasm] -> L-glutamate [cytosol] + Sodium [cytosol] | several | - | - | -
Glycyl-L-asparagine diffusion extracellular to periplasm | Glycyl-L-asparagine [extracellular space] <-> Glycyl-L-asparagine [periplasm] | several | - | - | -
Glycyl-L-asparagine transport via ABC system, periplasmatic | ATP [cytosol] + Glycyl-L-asparagine [periplasm] + H2O [cytosol] -> ADP [cytosol] + Glycyl-L-asparagine [cytosol] + H+ [cytosol] + phosphate [cytosol] | several | - | - | -
Glycyl-L-aspartate diffusion extracellular to periplasm | Glycyl-L-aspartate [extracellular space] <-> Glycyl-L-aspartate [periplasm] | several | - | - | -

Subsystem: Transport, periplasmatic